combined_model (LewisLabUCSD/celegans_reconciliation): Iron metabolism
Organism: an organism or community that the file does not name
11 reactions and 6 genes.

1. protoheme farnesyltransferase
   H2O [mitochondrion] + Farnesyl diphosphate [cytosol] + Protoheme [mitochondrion] => Diphosphate [mitochondrion] + heme O [mitochondrion]
   Genes: cox-10

2. heme A synthase
   O2 + heme O <=> H2O + heme A  (mitochondrion)
   Genes: cox-15

3. heme A demand
   heme A =>  (mitochondrion)
   Genes: NA

4. heme O demand
   heme O =>  (mitochondrion)
   Genes: NA

5. fe2 demand
   Fe2+ =>  (cytosol)
   Genes: NA

6. fe3 storage
   Fe3+ =>  (cytosol)
   Genes: NA

7. heme transport into intestine
   Protoheme [extracellular space] => Protoheme [cytosol]
   Genes: hrg-1 or hrg-4

8. heme protein synthesis
   Apohemeprotein + Protoheme <=> Hemeprotein  (cytosol)
   Genes: NA

9. other heme protein demand
   Hemeprotein => Apohemeprotein  (cytosol)
   Genes: NA

10. Cytochrome c apocytochrome-c-lyase
   Apo cytochrome C + Protoheme <=> Ferrocytochrome C  (mitochondrion)
   Genes: cchl-1

11. cytochrome C demand
   Ferrocytochrome C => Apo cytochrome C  (mitochondrion)
   Genes: NA